Organism: Bos taurus
Category: Metabolite Pathway / Metabolic
Propagated by homology from SMP0023029

## Description
A triglyceride (TG, triacylglycerol, TAG, or triacylglyceride) is an ester derived from glycerol and three fatty acids. Triglycerides are the main constituents of body fat in humans and other animals, as well as vegetable fat. They are also present in the blood to enable the bidirectional transference of adipose fat and blood glucose from the liver, and are a major component of human skin oils. (Wikipedia) De novo biosynthesis of triglycerides is also known as the phosphatidic acid pathway, and it is mainly associated with the liver and adipose tissue. All membrane-localized enzymes are coloured dark green in the image. First, dihydroxyacetone phosphate (or glycerone phosphate) from glycolysis is used by the cytosolic enzyme glycerol-3-phosphate dehydrogenase [NAD(+)] to synthesize sn-glycerol 3-phosphate. Second, the mitochondrial outer membrane enzyme glycerol-3-phosphate acyltransferase esterifies an acyl-group to the sn-1 position of sn-glycerol 3-phosphate to form 1-acyl-sn-glycerol 3-phosphate (lysophosphatidic acid or LPA). The next three steps are localized to the endoplasmic reticulum membrane. The enzyme 1-acyl-sn-glycerol-3-phosphate acyltransferase converts LPA into phosphatidic acid (1,2-diacyl-sn-glycerol 3-phosphate) by esterifying an acyl-group to the sn-2 position of the glycerol backbone. Next, magnesium-dependent phosphatidate phosphatase catalyzes the conversion of phosphatidic acid into diacylglycerol. Last, the enzyme diacylglycerol O-acyltransferase synthesizes triacylglycerol from diacylglycerol and a fatty acyl-CoA.

## Reactions among these elements
1. PA(20:3(5Z,8Z,11Z)/16:0) + Water => DG(20:3(5Z,8Z,11Z)/16:0/0:0) + Phosphate; catalyst: Phosphatidate phosphatase
2. DG(20:3(5Z,8Z,11Z)/16:0/0:0) + Arachidonyl-CoA => TG(20:3(5Z,8Z,11Z)/16:0/20:4(5Z,8Z,11Z,14Z)) + Coenzyme A; catalyst: Diacylglycerol O-acyltransferase
3. Dihydroxyacetone phosphate + NADH => Glycerol 3-phosphate + NAD; catalyst: Glycerol-3-phosphate dehydrogenase [NAD(+)], cytoplasmic (GPD1)
4. Meadoyl-CoA + Glycerol 3-phosphate => Coenzyme A + LysoPA(20:3(5Z,8Z,11Z)/0:0); catalyst: Glycerol-3-phosphate acyltransferase (GNPAT)

## Proteins
Glycerol-3-phosphate dehydrogenase [NAD(+)], cytoplasmic (GPD1, Q5EA88)

## Metabolites
Arachidonyl-CoA; Coenzyme A; DG(20:3(5Z,8Z,11Z)/16:0/0:0); Dihydroxyacetone phosphate; Glycerol 3-phosphate; Hydrogen Ion; LysoPA(20:3(5Z,8Z,11Z)/0:0); Meadoyl-CoA; NAD; NADH; PA(20:3(5Z,8Z,11Z)/16:0); Phosphate; TG(20:3(5Z,8Z,11Z)/16:0/20:4(5Z,8Z,11Z,14Z)); Water

## References
PMID 16305752, PMID 16276094, PMID 11860120, PMID 19393038, PMID 11827942, PMID 12077321

Pathway: De Novo Triacylglycerol Biosynthesis TG(20:3(5Z,8Z,11Z)/16:0/20:4(5Z,8Z,11Z,14Z)) (SMP0155634)